Pathway: Arginine biosynthesis - Bacillus subtilis subsp. spizizenii W23
KEGG pathway bss00220
Organism: Bacillus subtilis subsp. spizizenii W23 (Prokaryotes > Bacteria > Bacilli > Bacillus)
Genes are placed on KEGG's reference pathway by orthology. The organism may not use every step.
Class: Metabolism > Amino acid metabolism

[Ornithine biosynthesis, glutamate => ornithine (module M00028, complete in this genome)]
(1) L-Glutamate => N-Acetyl-L-glutamate. Acetyl-CoA + L-Glutamate <=> CoA + N-Acetyl-L-glutamate (R00259, EC 2.3.1.1). Catalysed by glutamate N-acetyltransferase / amino-acid N-acetyltransferase: argJ (BSUW23_05660); N-acetylglutamate synthase: BSUW23_10200.
(2) N-Acetyl-L-glutamate => N-Acetyl-L-glutamate 5-phosphate. ATP + N-Acetyl-L-glutamate <=> ADP + N-Acetyl-L-glutamate 5-phosphate (R02649, EC 2.7.2.8). Catalysed by acetylglutamate kinase: argB (BSUW23_05665).
(3) N-Acetyl-L-glutamate 5-phosphate => N-Acetyl-L-glutamate 5-semialdehyde. N-Acetyl-L-glutamate 5-semialdehyde + Orthophosphate + NADP+ <=> N-Acetyl-L-glutamate 5-phosphate + NADPH + H+ (R03443, EC 1.2.1.38). Catalysed by N-acetyl-gamma-glutamyl-phosphate reductase: argC (BSUW23_05655).
(4) N-Acetyl-L-glutamate 5-semialdehyde => N-Acetylornithine. N-Acetylornithine + 2-Oxoglutarate <=> N-Acetyl-L-glutamate 5-semialdehyde + L-Glutamate (R02283, EC 2.6.1.11). Catalysed by acetylornithine/N-succinyldiaminopimelate aminotransferase: argD (BSUW23_05670).
(5) N-Acetylornithine => L-Ornithine. N-Acetylornithine + H2O <=> Acetate + L-Ornithine (R00669, EC 3.5.1.16). Catalysed by acetylornithine deacetylase: yodQ (BSUW23_10545). Alternatively: N-Acetylornithine + L-Glutamate <=> L-Ornithine + N-Acetyl-L-glutamate (R02282, EC 2.3.1.35). Catalysed by glutamate N-acetyltransferase / amino-acid N-acetyltransferase: argJ.

[Arginine biosynthesis, ornithine => arginine (module M00844, complete in this genome)]
(1) Carbamoyl phosphate + L-Ornithine => L-Citrulline. Carbamoyl phosphate + L-Ornithine <=> Orthophosphate + L-Citrulline (R01398, EC 2.1.3.3). Catalysed by ornithine carbamoyltransferase: argF (BSUW23_05685).
(2) L-Citrulline + L-Aspartate => N-(L-Arginino)succinate. ATP + L-Citrulline + L-Aspartate <=> AMP + Diphosphate + N-(L-Arginino)succinate (R01954, EC 6.3.4.5). Catalysed by argininosuccinate synthase: argG (BSUW23_14265).
(3) N-(L-Arginino)succinate => L-Arginine + Fumarate. N-(L-Arginino)succinate <=> Fumarate + L-Arginine (R01086, EC 4.3.2.1). Catalysed by argininosuccinate lyase: argH (BSUW23_14260).

[Ornithine-ammonia cycle (module M00978, partly present)]
(1) Ammonia => L-Glutamine. ATP + L-Glutamate + Ammonia <=> ADP + Orthophosphate + L-Glutamine (R00253, EC 6.3.1.2). Catalysed by glutamine synthetase: glnA (BSUW23_08985).
(2) L-Glutamine => Carbamoyl phosphate. 2 ATP + L-Glutamine + HCO3- + H2O <=> 2 ADP + Orthophosphate + L-Glutamate + Carbamoyl phosphate (R00575, EC 6.3.5.5). Catalysed by carbamoyl-phosphate synthase large subunit: pyrAB (BSUW23_07990), carB (BSUW23_05680); carbamoyl-phosphate synthase small subunit: pyrAA (BSUW23_07985), carA (BSUW23_05675).
(3) Carbamoyl phosphate => L-Citrulline. Reaction R01398 (argF), as in step 1 of module M00844.
(4) L-Citrulline => N-(L-Arginino)succinate. Reaction R01954 (argG), as in step 2 of module M00844.
(5) N-(L-Arginino)succinate => L-Arginine. Reaction R01086 (argH), as in step 3 of module M00844.
(6) L-Arginine => CO2 + Ammonia. Reaction R13308. No gene is listed for this step.

[Further reactions]
- N-Acetyl-L-citrulline => L-Citrulline. N-Acetyl-L-citrulline + H2O <=> Acetate + L-Citrulline (R09107, EC 3.5.1.16). Catalysed by acetylornithine deacetylase: yodQ.
- L-Arginine => L-Ornithine + Urea. L-Arginine + H2O <=> L-Ornithine + Urea (R00551, EC 3.5.3.1). Catalysed by arginase: argI (BSUW23_20115).
- L-Glutamate <=> Ammonia. L-Glutamate + NAD+ + H2O <=> 2-Oxoglutarate + Ammonia + NADH + H+ (R00243, EC 1.4.1.2). Catalysed by glutamate dehydrogenase: gudB (BSUW23_11275), rocG (BSUW23_18665).
- L-Arginine <=> L-Citrulline. 2 L-Arginine + 3 Reduced flavodoxin + 4 Oxygen <=> 2 L-Citrulline + 2 Nitric oxide + 3 Oxidized flavodoxin + 4 H2O (R11711, EC 1.14.14.47). Catalysed by nitric-oxide synthase, bacterial: nosA (BSUW23_03875).
- L-Glutamine => Ammonia. L-Glutamine + H2O <=> L-Glutamate + Ammonia (R00256, EC 3.5.1.2, 6.3.5.5). Catalysed by glutaminase: glsA (BSUW23_01235), ylaM (BSUW23_07635); carbamoyl-phosphate synthase large subunit: pyrAB, carB; carbamoyl-phosphate synthase small subunit: pyrAA, carA; phosphoribosylformylglycinamidine synthase subunit PurQ / glutaminase: purQ (BSUW23_03280).
- Urea => Ammonia + HCO3-. Urea + 2 H2O <=> HCO3- + 2 Ammonia (R13420, EC 3.5.1.5). Catalysed by urease subunit alpha: ureC (BSUW23_18050); urease subunit beta: ureB (BSUW23_18055); urease subunit gamma: ureA (BSUW23_18060).
- 2-Oxoglutarate => L-Glutamate. L-Aspartate + 2-Oxoglutarate <=> Oxaloacetate + L-Glutamate (R00355, EC 2.6.1.1). Catalysed by aspartate aminotransferase: aspB (BSUW23_10970); aspartate aminotransferase: yhdR (BSUW23_04840).

[Modules complete in this genome]
- Ornithine biosynthesis, glutamate => ornithine (M00028)
- Arginine biosynthesis, ornithine => arginine (M00844)
